Glyoxylate and dicarboxylate metabolism in an organism or community that the file does not name
Subsystem of Rhodoluna_SEED_model (celawson87/reverseEcology), a genome-scale metabolic model of an organism or community that the file does not name. It holds 5 reactions and 4 genes.
The model file names no subsystems; reactions are grouped by the subsystem or pathway that their identifiers have in BiGG, VMH, KEGG or MetaCyc, so a group may be only a fragment of its pathway.

reaction | equation | compartment | EC | gene rule | PMID
Glycerate NAD oxidoreductase | NAD + Glycerate <=> Tartronate semialdehyde + H+ + NADH | cytosol_0 | 1.1.1.60 | Rhodoluna_CDS_80 | -
Glycerate NADP oxidoreductase | NADP + Glycerate <=> Tartronate semialdehyde + H+ + NADPH | cytosol_0 | 1.1.1.60 | Rhodoluna_CDS_80 | -
Hydroxypyruvate ketol-isomerase | Hydroxypyruvate <=> Tartronate semialdehyde | cytosol_0 | 5.3.1.22 | Rhodoluna_CDS_1304 | -
hydrogen-peroxide:hydrogen-peroxide oxidoreductase | 2 H2O2 => 2 H2O + O2 | cytosol_0 | 1.11.1.6 | Rhodoluna_CDS_263 | -
10-Formyltetrahydrofolate amidohydrolase | 10-Formyltetrahydrofolate + H2O => H+ + Tetrahydrofolate + Formate | cytosol_0 | 3.5.1.10 | Rhodoluna_CDS_1147 | -

Genes: Rhodoluna_CDS_80, Rhodoluna_CDS_263, Rhodoluna_CDS_1147, Rhodoluna_CDS_1304